One subsystem of nl1_transposed_filled_constrained (YahyaFarooqi/AntiGEM), a genome-scale metabolic model of Bacillus subtilis subsp. subtilis str. 168: 8 reactions and 10 genes.
The model file names no subsystems; reactions are grouped by the subsystem or pathway that their identifiers have in BiGG, VMH, KEGG or MetaCyc, so a group may be only a fragment of its pathway.

1. Alkaline phosphatase  Dihydroneopterin, EC 3.1.3.1
   2-Amino-4-hydroxy-6-(erythro-1,2,3-trihydroxypropyl)dihydropteridine triphosphate + 3 H2O => Dihydroneopterin + 2 H+ + 3 Phosphate  (cytosol)
   Genes: phoA [BSU09410] or phoB [BSU05740]

2. Glycolaldehyde dehydrogenase, EC 1.2.1.21
   Glycolaldehyde + H2O + NAD+ => Glycolate + 2 H+ + NADH  (cytosol)
   Genes: aldY [BSU38830] or aldX [BSU39860] or dhaS [BSU19310]

3. 2-amino-4-hydroxy-6-hydroxymethyldihydropteridine diphosphokinase
   2 Amino 4 hydroxy 6 hydroxymethyl 7 8 dihydropteridine + ATP => 2 Amino 4 hydroxy 6 hydroxymethyl 7 8 dihydropteridine diphosphate + AMP + H+  (cytosol)
   Genes: folK [BSU00790]

4. Dihydropteroate synthase, EC 2.5.1.15
   2 Amino 4 hydroxy 6 hydroxymethyl 7 8 dihydropteridine diphosphate + 4-Aminobenzoate => Dihydropteroate + Diphosphate  (cytosol)
   Genes: folP [BSU00770]

5. Methylenetetrahydrofolate dehydrogenase (NADP), EC 1.5.1.5
   5,10-Methylenetetrahydrofolate + NADP+ <=> 5,10-Methenyltetrahydrofolate + NADPH  (cytosol)
   Genes: folD [BSU24310]

6. Methenyltetrahydrofolate cyclohydrolase, EC 3.5.4.9, 1.5.1.15
   H2O + 5,10-Methenyltetrahydrofolate <=> 10-Formyltetrahydrofolate + H+  (cytosol)
   Genes: folD [BSU24310]

7. Formyltetrahydrofolate deformylase, EC 3.5.1.10
   10-Formyltetrahydrofolate + H2O => Formate + H+ + 5,6,7,8-Tetrahydrofolate  (cytosol)
   Genes: purU [BSU13110]

8. 5 10 methylenetetrahydrofolatereductase  NADPH, EC 1.5.1.20
   2 H+ + 5,10-Methylenetetrahydrofolate + NADPH => 5-Methyltetrahydrofolate + NADP+  (cytosol)
   Genes: samT [BSU11010]

Genes: folP, phoA, phoB, aldY, aldX, dhaS, purU, folK, folD, samT

Subsystem: Folate Metabolism